Results_151012_ethanol_0.25_iMM904_NADcorrected_1127_FTHFLm (tlawrence3/Tasmanian-Devil), a genome-scale metabolic model of Saccharomyces cerevisiae S288C: subsystems with one or two reactions
The model file names no subsystems; reactions are grouped by the subsystem or pathway that their identifiers have in BiGG, VMH, KEGG or MetaCyc, so a group may be only a fragment of its pathway.

Propanoate metabolism
1. 2 HydroxybutyrateNAD oxidoreductase (R_2HBO), EC 1.1.1.27
   2_Hydroxybutyrate + NAD+ ⇌ 2_Oxobutanoate + H + Nicotinamide adenine dinucleotide reduced  (cytosol)

Transport of unknown mechanism
1. 4 Aminobenzoate mitochondrial transport via diffusion (R_4ABZt)
   4_Aminobenzoate [cytosol] ⇌ 4_Aminobenzoate [extracellular space]

Lysine metabolism
1. 2 aminoadipate transaminase (R_AATA), EC 2.6.1.39
   2_Oxoadipate + L_Glutamate ⇌ L 2 Aminoadipate + 2_Oxoglutarate  (cytosol)

Tryptophan metabolism
1. Acetyl CoA C acetyltransferase  mitochondrial (R_ACACT1m), EC 2.3.1.9
   2 Acetyl_CoA → Acetoacetyl_CoA + Coenzyme_A  (mitochondrion)
   Genes: ERG10 [YPL028W]
2. Tryptophan transaminase (R_TRPTA), EC 2.6.1.27
   2_Oxoglutarate + L_Tryptophan ⇌ L_Glutamate + Indolepyruvate  (cytosol)
   Genes: ARO8 [YGL202W] or ARO9 [YHR137W]

Aminosugars metabolism
1. N acetylglucosamine 6 phosphate synthase (R_ACGAM6PS), EC 2.3.1.4
   Acetyl_CoA + D Glucosamine 6 phosphate ⇌ N Acetyl D glucosamine 6 phosphate + Coenzyme_A + H  (cytosol)
   Genes: GNA1 [YFL017C]
2. Phosphoacetylglucosamine mutase (R_ACGAMPM), EC 5.4.2.3
   N Acetyl D glucosamine 6 phosphate ⇌ N Acetyl D glucosamine 1 phosphate  (cytosol)
   Genes: PCM1 [YEL058W]

Pantothenate and CoA biosynthesis
1. Acyl carrier protein synthase  mitochondrial (R_ACPSm), EC 3, 3.6.1.-
   Coenzyme_A + H2O → 2 H + Pantetheine 4 phosphate + Adenosine 3 5 bisphosphate  (mitochondrion)
   Genes: PPT2 [YPL148C]

Purine metabolism
1. Adenylate kinase  mitochondrial (R_ADK1m), EC 2.7.4.3
   AMP + ATP ⇌ 2 ADP  (mitochondrion)
   Genes: ADK2 [YER170W]
2. Nucleoside diphosphate kinase  ATPIDP (R_NDPK9), EC 2.7.4.6
   ATP + IDP ⇌ ADP + ITP  (cytosol)
   Genes: YNK1 [YKL067W]

Urea cycle/amino group metabolism
1. N acetyl g glutamyl phosphate reductase  irreversible  mitochondrial (R_AGPRim), EC 1.2.1.38
   N Acetyl L glutamyl 5 phosphate + H + Nicotinamide adenine dinucleotide phosphate reduced → N Acetyl L glutamate 5 semialdehyde + NADP+ + Phosphate  (mitochondrion)
   Genes: ARG56 [YER069W]
2. Arginase (R_ARGN), EC 3.5.3.1
   L_Arginine + H2O → Ornithine + Urea  (cytosol)
   Genes: CAR1 [YPL111W]

Histidine metabolism
1. Allantoate amidinohydrolase  reversible (R_ALLTAHr), EC 3.5.3.4
   Allantoate + H2O ⇌ Ureidoglycolate + Urea  (cytosol)
   Genes: DAL2 [YIR029W]

Nitrogen metabolism
1. Urea carboxylase (R_UREASE), EC 6.3.4.6
   ATP + Bicarbonate + Urea ⇌ ADP + Allophanate + H + Phosphate  (cytosol)
   Genes: DUR12 [YBR208C]
2. Allophanate hydrolase (R_ALPHNH), EC 3.5.1.54
   Allophanate + H2O + 3 H → 2 CO2 + 2 Ammonium  (cytosol)
   Genes: DUR12 [YBR208C]

Pentose and glucuronate interconversions
1. Arabinose reductase (R_ARABR), EC 1.1.1.2, 1.1.1.21
   L_Arabinose + H + Nicotinamide adenine dinucleotide phosphate reduced → L_Arabinitol + NADP+  (cytosol)
   Genes: GRE3 [YHR104W]
2. Xylitol dehydrogenase  D xyulose forming (R_XYLTD_D), EC 1.1.1.14, 1.1.1.9
   NAD+ + Xylitol → H + Nicotinamide adenine dinucleotide reduced + D_Xylulose  (cytosol)
   Genes: XYL2 [YLR070C]

Asparagine metabolism
1. L asparaginase  extracellular (R_ASNNe), EC 3.5.1.1, 3.5.1.38, 3.5.5.4
   L_Asparagine + H2O → L_Aspartate + Ammonium  (extracellular space)
   Genes: ASP3-4 [YLR160C] or ASP3-3 [YLR158C] or ASP3-2 [YLR157C] or ASP3-1 [YLR155C]

Purine and Pyrimidine Biosynthesis
1. ATP adenylyltransferase (R_ATPATF1), EC 2.7.7.53
   ADP + ATP + H → P1 P4 Bis 5 adenosyl tetraphosphate + Phosphate  (cytosol)
   Genes: APA2 [YDR530C]
2. Guanylate kinase  GMPdATP (R_GK2), EC 2.7.4.8
   dATP + GMP ⇌ dADP + GDP  (cytosol)
   Genes: GUK1 [YDR454C]

Biomass and maintenance functions
1. ATP maintenance requirement (R_ATPM), EC 3.6.1.15, 3.6.1.3, 3.6.1.5
   ATP + H2O → ADP + H + Phosphate  (cytosol)

Butanoate metabolism
1. R R  butanediol dehydrogenase (R_BTDD_RR), EC 1.1.1.4
   R R 2 3 Butanediol + NAD+ ⇌ R Acetoin + H + Nicotinamide adenine dinucleotide reduced  (cytosol)
   Genes: BDH1 [YAL060W]
2. HCO3 equilibration reaction (R_HCO3E), EC 4.2.1.1
   CO2 + H2O ⇌ H + Bicarbonate  (cytosol)

Steroid biosynthesis
1. C s24 sterol reductase  endoplamic reticular (R_C24STRer), EC 1.3.1.71
   Ergosta 5 7 22 24 28 tetraen 3beta ol + H + Nicotinamide adenine dinucleotide phosphate reduced → Ergosterol + NADP+  (endoplasmic reticulum)
   Genes: ERG4 [YGL012W]

ROS Detoxification
1. Catalase (R_CAT), EC 1.11.1.21, 1.11.1.6
   2 Hydrogen_peroxide → 2 H2O + O2  (cytosol)
   Genes: CTT1 [YGR088W]

Carnitine shuttle
1. Carnitine O acetyltransferase (R_CSNATr), EC 2.3.1.7
   Acetyl_CoA + L_Carnitine ⇌ O_Acetylcarnitine + Coenzyme_A  (cytosol)
   Genes: YAT1 [YAR035W] or YAT2 [YER024W]

Pyrimidine metabolism
1. DCMP deaminase (R_DCMPDA), EC 3.5.4.12
   dCMP + H2O + H ⇌ dUMP + Ammonium  (cytosol)
   Genes: DCD1 [YHR144C]

Fatty acid biosynthesis
1. Oleoyl CoA desaturase  n C181CoA   n C182CoA (R_DESAT18_2)
   H + Nicotinamide adenine dinucleotide phosphate reduced + O2 + Octadecenoyl CoA n C181CoA → 2 H2O + NADP+ + Octadecynoyl CoA n C182CoA  (cytosol)

Glycoprotein Metabolism
1. Dolichyl phosphate D mannosyltransferase (R_DOLPMTcer)
   Dolichol_phosphate [cytosol] + GDP D mannose [cytosol] → Dolichyl phosphate D mannose [endoplasmic reticulum] + GDP [cytosol]
   Genes: DPM1 [YPR183W]
2. Dolichyl phosphate mannose  protein mannosyltransferase  endoplasmic reticular (R_DOLPMMer)
   Dolichyl phosphate D mannose → Dolichol_phosphate + H + Mannan  (endoplasmic reticulum)
   Genes: (PMT1 [YDL095W] and PMT2 [YAL023C]) or PMT3 [YOR321W] or PMT4 [YJR143C] or PMT5 [YDL093W] or PMT6 [YGR199W]

Fatty Acid Degradation
1. Fatty acid  CoA ligase  tetradecanoate (R_FACOAL140)
   ATP + Coenzyme_A + tetradecanoate n C140 ⇌ AMP + Diphosphate + Tetradecanoyl CoA n C140CoA  (cytosol)
   Genes: FAA1 [YOR317W] or FAA3 [YIL009W] or FAA4 [YMR246W]

Methane metabolism
1. Formate dehydrogenase (R_FDH), EC 1.2.1.2
   Formate + NAD+ → CO2 + Nicotinamide adenine dinucleotide reduced  (cytosol)
   Genes: FDH1 [YOR388C] or FDH2 [YPL275W] or YPL276W

Cholesterol metabolism
1. Farnesyltranstransferase (R_FRTT), EC 2.5.1.29
   Farnesyl_diphosphate + Isopentenyl_diphosphate → Geranylgeranyl_diphosphate + Diphosphate  (cytosol)
   Genes: BTS1 [YPL069C]
2. Hydroxymethylglutaryl CoA synthase  mitochondrial (R_HMGCOASm), EC 2.3.3.10
   Coenzyme_A + H + Hydroxymethylglutaryl_CoA ⇌ Acetoacetyl_CoA + Acetyl_CoA + H2O  (mitochondrion)
   Genes: ERG13 [YML126C]

Proline Metabolism
1. L glutamate 5 semialdehyde dehydratase  reversible  mitochondrial (R_G5SADrm)
   L Glutamate 5 semialdehyde ⇌ 1 Pyrroline 5 carboxylate + H2O + H  (mitochondrion)
2. D1 pyrroline 5 carboxylate dehydrogenase  mitochondrial (R_PYR5CDm), EC 1.5.1.12
   L Glutamate 5 semialdehyde + H2O + NADP+ → L_Glutamate + 2 H + Nicotinamide adenine dinucleotide phosphate reduced  (mitochondrion)
   Genes: PUT2 [YHR037W]

Galactose metabolism
1. R_GALU
   D Glucose 1 phosphate + H + UTP ⇌ Diphosphate + UDPglucose  (cytosol)
   Genes: UGP1 [YKL035W] or YHL012W

Terpenoid backbone biosynthesis
1. Geranylgeranyltranstransferase (R_GGTT), EC 2.5.1.81
   Geranylgeranyl_diphosphate + Isopentenyl_diphosphate → all trans Pentaprenyl diphosphate + Diphosphate  (cytosol)

Glutathione metabolism
1. R_GTHP
   2 Reduced_glutathione + Hydrogen_peroxide ⇌ Oxidized_glutathione + 2 H2O  (cytosol)
   Genes: GRX2 [YDR513W] or GRX1 [YCL035C] or GPX2 [YBR244W] or HYR1 [YIR037W] or GPX1 [YKL026C]

--
1. HCO3 equilibrium reaction  nuclear (R_HCO3En), EC 4.2.1.1
   CO2 + H2O ⇌ H + Bicarbonate  (nucleus)

Cell Envelope Biosynthesis
1. Myo-inositol 1-phosphatase (R_MI1PP), EC 3.1.3.25
   H2O + 1D myo Inositol 1 phosphate → myo_Inositol + Phosphate  (cytosol)
   Genes: INM1 [YHR046C]

Inositol phosphate metabolism
1. Myo Inositol 1 phosphate synthase (R_MI1PS), EC 5.5.1.4
   D Glucose 6 phosphate → 1D myo Inositol 1 phosphate  (cytosol)
   Genes: INO1 [YJL153C]

NAD Biosynthesis
1. NAD kinase  mitochondrial (R_NADKm), EC 2.7.1.23
   ATP + NAD+ → ADP + H + NADP+  (mitochondrion)
   Genes: YEF1 [YEL041W] or UTR1 [YJR049C] or POS5 [YPL188W]
2. NADP phosphatase (R_NADPPPSm), EC 3.1.3.-, 3.1.3.1, 3.1.3.2
   H2O + NADP+ → NAD+ + Phosphate  (mitochondrion)

TCA cycle
1. Pyruvate carboxylase (R_PC), EC 6.4.1.1
   ATP + Bicarbonate + Pyruvate → ADP + H + Oxaloacetate + Phosphate  (cytosol)
   Genes: PYC1 [YGL062W] or PYC2 [YBR218C]

Aromatic Compounds Degradation, Phenylacetyl CoA Catabolom
1. Phenylpyruvate decarboxylase (R_PPYRDC), EC 4.1.1.-, 4.1.1.43
   H + Phenylpyruvate → CO2 + Phenylacetaldehyde  (cytosol)
   Genes: PDC1 [YLR044C] or PDC5 [YLR134W] or PDC6 [YGR087C] or ARO10 [YDR380W]

Cofactor and Prosthetic Group Metabolism
1. Hydrogen peroxide reductase (thioredoxin) (R_THIORDXi), EC 1.11.1.15, 1.11.1.16
   Hydrogen_peroxide + Reduced_thioredoxin → 2 H2O + Oxidized_thioredoxin  (cytosol)
   Genes: (TRX1 [YLR043C] and TSA2 [YDR453C]) or (TRX2 [YGR209C] and TSA2 [YDR453C])

Xylose Metabolism
1. Xylose reductase (R_XYLR), EC 1.1.1.21, 1.1.1.307
   H + Nicotinamide adenine dinucleotide phosphate reduced + D_Xylose → NADP+ + Xylitol  (cytosol)
   Genes: GRE3 [YHR104W]